Phenylalanine metabolism in Bacteroides sp 3 1 40A
Subsystem of AGORA2 Bacteroides sp 3 1 40A, a genome-scale metabolic model of Bacteroides sp 3 1 40A, version 2.01. It holds 11 reactions and 15 genes.

1. 3-deoxy-D-arabino-heptulosonate 7-phosphate synthetase, EC 4.1.2.15
   D-Erythrose 4-phosphate + Water + Phosphoenolpyruvate => 2-Dehydro-3-deoxy-D-arabino-heptonate 7-phosphate + hydrogenphosphate  (cytosol)
   Genes: 469593.3.peg.4180

2. 3-dehydroquinate synthase, EC 4.2.3.4
   2-Dehydro-3-deoxy-D-arabino-heptonate 7-phosphate => 3-Dehydroquinate + hydrogenphosphate  (cytosol)
   Genes: 469593.3.peg.4785

3. 3-dehydroquinate dehydratase, irreversible, EC 4.2.1.10
   3-Dehydroquinate => 3-Dehydroshikimate + Water  (cytosol)
   Genes: 469593.3.peg.103

4. shikimate dehydrogenase, EC 1.1.1.25
   3-Dehydroshikimate + proton + Nicotinamide adenine dinucleotide phosphate - reduced <=> Nicotinamide adenine dinucleotide phosphate + Shikimate  (cytosol)
   Genes: 469593.3.peg.3121

5. shikimate kinase, EC 2.7.1.71
   ATP + Shikimate => ADP + proton + Shikimate 5-phosphate  (cytosol)
   Genes: 469593.3.674_1.peg

6. 3-phosphoshikimate 1-carboxyvinyltransferase, EC 2.5.1.19
   Phosphoenolpyruvate + Shikimate 5-phosphate <=> 5-O-(1-Carboxyvinyl)-3-phosphoshikimate + hydrogenphosphate  (cytosol)
   Genes: 469593.3.3964_6.peg

7. chorismate synthase, EC 4.2.3.5
   5-O-(1-Carboxyvinyl)-3-phosphoshikimate => chorismate + hydrogenphosphate  (cytosol)
   Genes: 469593.3.3117.peg

8. chorismate mutase, EC 5.4.99.5
   chorismate => Prephenate  (cytosol)
   Genes: 469593.3.4180.peg

9. L-arogenate:2-oxoglutarate aminotransferase, EC 2.6.1.57
   L-Arogenate + Oxaloacetate <=> L-aspartate + Prephenate  (cytosol)
   Genes: 469593.3.2340_21.peg or 469593.3.2442_20.peg or 469593.3.3479_21.peg or 469593.3.3729_21.peg or 469593.3.4181_16_21.peg or 469593.3.4181_16_21.peg or 469593.3.93_20.peg

10. prephenate dehydratase, EC 4.2.1.51
   proton + Prephenate => Carbon dioxide + Water + keto-phenylpyruvate  (cytosol)
   Genes: 469593.3.4182_13.peg

11. Phenylalanine Transaminase, EC 2.6.1.1, 2.6.1.42, 2.6.1.5, 2.6.1.57, 2.6.1.58, 2.6.1.9
   2-Oxoglutarate + L-phenylalanine <=> L-glutamate + keto-phenylpyruvate  (cytosol)
   Genes: 469593.3.2340_21.peg or 469593.3.2442_20.peg or 469593.3.3479_21.peg or 469593.3.3729_21.peg or 469593.3.4181_16_21.peg or 469593.3.4181_16_21.peg or 469593.3.93_20.peg

Genes: 469593.3.4180.peg, 469593.3.3117.peg, 469593.3.peg.4180, 469593.3.peg.4785, 469593.3.peg.103, 469593.3.2340_21.peg, 469593.3.2442_20.peg, 469593.3.3479_21.peg, 469593.3.3729_21.peg, 469593.3.4181_16_21.peg, 469593.3.93_20.peg, 469593.3.4182_13.peg, 469593.3.3964_6.peg, 469593.3.peg.3121, 469593.3.674_1.peg